1702221.0 (lanl/friendlyNets): Streptomycin biosynthesis
Organism: Faecalibaculum rodentium
5 reactions and 6 genes.
The model file names no subsystems; reactions are grouped by the subsystem or pathway that their identifiers have in BiGG, VMH, KEGG or MetaCyc, so a group may be only a fragment of its pathway.

- Glucose-1-phosphate + TTP → PPi + dTDPglucose in the cytosol. dTTP:alpha-D-glucose-1-phosphate thymidylyltransferase (EC 2.7.7.24), encoded by rfbA.
- dTDPglucose → H2O + dTDP-4-oxo-6-deoxy-D-glucose in the cytosol. dTDPglucose 4,6-hydro-lyase (EC 4.2.1.46), encoded by rfbB.
- dTDP-4-oxo-6-deoxy-D-glucose ⇌ dTDP-4-oxo-L-rhamnose in the cytosol. dTDP-4-dehydro-6-deoxy-D-glucose 3,5-epimerase (EC 5.1.3.13), encoded by rfbC.
- dTDP-rhamnose + NADP ⇌ NADPH + H+ + dTDP-4-oxo-L-rhamnose in the cytosol. dTDP-6-deoxy-L-mannose:NADP+ 4-oxidoreductase (EC 1.1.1.133), encoded by rfbD or aalo17_RS07335.
- ATP + D-Glucose → ADP + H+ + D-glucose-6-phosphate in the cytosol. ATP:D-glucose 6-phosphotransferase (EC 2.7.1.1, 2.7.1.2), encoded by aalo17_RS07680.